Alanine and Aspartate Metabolism in Prevotella bryantii B14
Subsystem of EMBL GEMs Prevotella bryantii B14, a genome-scale metabolic model of Prevotella bryantii B14. It holds 8 reactions and 11 genes.
The model file names no subsystems; reactions are grouped by the subsystem or pathway that their identifiers have in BiGG, VMH, KEGG or MetaCyc, so a group may be only a fragment of its pathway.

1. Alanine racemase (ALAR), EC 5.1.1.1
   L-Alanine <=> D-Alanine  (cytosol)
   Genes: WP_006282095.1

2. L-alanine transaminase (ALATA_L), EC 2.6.1.2
   2-Oxoglutarate + L-Alanine <=> L-Glutamate + Pyruvate  (cytosol)
   Genes: WP_006283181.1 or WP_027452908.1

3. Aspartate transaminase (ASPTA), EC 2.6.1.1
   2-Oxoglutarate + L-Aspartate <=> L-Glutamate + Oxaloacetate  (cytosol)
   Genes: WP_006281331.1 or WP_006281974.1 or WP_006283181.1 or WP_006283605.1 or WP_027452908.1

4. L-asparaginase (ASNNpp), EC 3.5.1.38
   L-Asparagine + H2O => L-Aspartate + Ammonium  (periplasm)
   Genes: WP_006281946.1 or WP_006282370.1

5. L-asparaginase (ASNN), EC 3.5.1.38
   L-Asparagine + H2O => L-Aspartate + Ammonium  (cytosol)
   Genes: WP_006281946.1 or WP_006282370.1

6. Asparagine synthase (glutamine-hydrolysing) (ASNS1), EC 6.3.5.4
   L-Aspartate + ATP + L-Glutamine + H2O => AMP + L-Asparagine + L-Glutamate + H+ + Diphosphate  (cytosol)
   Genes: WP_006281327.1

7. Asparagine synthetase (ASNS2), EC 6.3.1.1
   L-Aspartate + ATP + Ammonium => AMP + L-Asparagine + H+ + Diphosphate  (cytosol)
   Genes: WP_006281776.1

8. L-aspartase (ASPT), EC 4.3.1.1
   L-Aspartate => Fumarate + Ammonium  (cytosol)
   Genes: WP_039870072.1